AGORA2 Escherichia coli DEC3E: Tyrosine metabolism
Organism: Escherichia coli DEC3E
9 reactions and 16 genes.

1. 3, 4-Dihydroxyphenylethyleneglycol:NAD+ Oxidoreductase, EC 1.1.1.1
   3,4-Dihydroxymandelaldehyde + H+ + NADH ⇌ 3,4-Dihydroxyphenylethyleneglycol + NAD+  (cytosol)
   Genes: BC54_RS00860 or BC54_RS04160 or BC54_RS22830 or BC54_RS15885

2. Gentisate:oxygen 1,2-oxidoreductase (decyclizing)
   2,5-dihydroxybenzoate + O2 ⇌ H+ + Maleylpyruvate  (cytosol)
   Genes: WP_000131688.1 or BC54_RS11185

3. 3-Maleylpyruvate cis-trans-isomerase
   Maleylpyruvate ⇌ 3-Fumarylpyruvate  (cytosol)
   Genes: WP_000861334.1

4. Arogenate dehydrogenase (NAD+), EC 1.3.1.43
   L-Arogenate + NAD+ ⇌ CO2 + NADH + L-tyrosine  (cytosol)
   Genes: 868147.3.3670_10_23.peg

5. 2-iminoacetate synthase
   S-Adenosyl-L-methionine + NADPH + L-tyrosine ⇌ 5-Deoxyadenosine + H+ + Iminoglycine + L-methionine + NADP+ + p-Cresol  (cytosol)
   Genes: 868147.3.5214.peg

6. Tyrosine Transaminase, EC 2.6.1.1, 2.6.1.5, 2.6.1.57, 2.6.1.9
   2-Oxoglutarate + L-tyrosine ⇌ 3-(4-hydroxyphenyl)pyruvate + L-glutamate  (cytosol)
   Genes: 868147.3.1289_16_21.peg or 868147.3.1289_16_21.peg or 868147.3.2180_21.peg or 868147.3.2181_21.peg or 868147.3.2961_20.peg or 868147.3.5245_16.peg

7. 4-Hydroxyphenylpyruvate:oxygen oxidoreductase (decarboxylating)
   2 3-(4-hydroxyphenyl)pyruvate + O2 → 2 4-hydroxyphenylacetate + 2 CO2  (cytosol)
   Genes: WP_000815358.1

8. prephenate dehydrogenase, EC 1.3.1.12
   NAD+ + Prephenate → 3-(4-hydroxyphenyl)pyruvate + CO2 + NADH  (cytosol)
   Genes: 868147.3.3670_10_23.peg

9. PrephenateNADP+ oxidoreductase(decarboxylating), EC 1.3.1.13
   NADP+ + Prephenate → 3-(4-hydroxyphenyl)pyruvate + CO2 + NADPH  (cytosol)
   Genes: BC54_RS08990

Genes: 868147.3.5214.peg, BC54_RS00860, BC54_RS04160, BC54_RS22830, BC54_RS15885, WP_000815358.1, WP_000131688.1, BC54_RS11185, 868147.3.3670_10_23.peg, WP_000861334.1, BC54_RS08990, 868147.3.1289_16_21.peg, 868147.3.2180_21.peg, 868147.3.2181_21.peg, 868147.3.2961_20.peg, 868147.3.5245_16.peg